D-Alanine metabolism in Clostridium beijerinckii
Subsystem of KBase model GCF_000833105.2, a genome-scale metabolic model of Clostridium beijerinckii. It holds 3 reactions and 3 genes.
The model file names no subsystems; reactions are grouped by the subsystem or pathway that their identifiers have in BiGG, VMH, KEGG or MetaCyc, so a group may be only a fragment of its pathway.

1. alanine racemase (rxn00283_c0), EC 5.1.1.1
   L-Alanine <-> D-Alanine  (cytosol)
   Genes: LF65_RS22570 and LF65_RS13110

2. D-Alanine:2-oxoglutarate aminotransferase (rxn00849_c0), EC 2.6.1.21
   2-Oxoglutarate + D-Alanine <-> Pyruvate + D-Glutamate  (cytosol)
   Genes: LF65_RS13090

3. D-AlanineD-Alanine ligase (ADP-forming) (rxn00851_c0), EC 6.3.2.4
   ATP + 2 D-Alanine -> ADP + Phosphate + H+ + Ala-Ala  (cytosol)